Pyruvate metabolism in Lacrimispora celerecrescens
Subsystem of 29354.0 (lanl/friendlyNets), a genome-scale metabolic model of Lacrimispora celerecrescens. It holds 8 reactions and 14 genes.
The model file names no subsystems; reactions are grouped by the subsystem or pathway that their identifiers have in BiGG, VMH, KEGG or MetaCyc, so a group may be only a fragment of its pathway.

reaction | equation | compartment | EC | gene rule | PMID
rxn00162_c0: oxaloacetate carboxy-lyase (pyruvate-forming) | Oxaloacetate + H+ → CO2 + Pyruvate | cytosol | 1.1.1.38, 1.1.1.40, 4.1.1.112 | MBE7720366.1 or MBE7721740.1 or MBE7720367.1 | -
rxn00147_c0: ATP:pyruvate,water phosphotransferase | H2O + ATP + Pyruvate → Phosphate + AMP + Phosphoenolpyruvate + 3 H+ | cytosol | 2.7.9.2 | MBE7721958.1 | -
rxn00151_c0: ATP:pyruvate,phosphate phosphotransferase | ATP + Phosphate + Pyruvate → PPi + AMP + Phosphoenolpyruvate + 2 H+ | cytosol | 2.7.9.1 | MBE7720519.1 | -
rxn01831_c0: (R)-Lactaldehyde:NAD+ oxidoreductase | D-Lactaldehyde + NAD ⇌ NADH + H+ + 2-Oxopropanal | cytosol | 1.1.1.21, 1.1.1.78, 1.1.1.79 | MBE7719975.1 or MBE7719975.1 | -
rxn01834_c0: (R)-S-Lactoylglutathione methylglyoxal-lyase (isomerizing) | (R)-S-Lactoylglutathione ⇌ GSH + 2-Oxopropanal | cytosol | 4.4.1.5 | MBE7718991.1 | -
rxn00227_c0: Acetyl phosphate phosphohydrolase | H2O + Acetylphosphate → Phosphate + Acetate + H+ | cytosol | 3.6.1.7 | MBE7721540.1 or MBE7719828.1 | -
rxn00161_c0: (S)-Malate:NADP+ oxidoreductase(oxaloacetate-decarboxylating) | NADP + L-Malate → NADPH + CO2 + Pyruvate | cytosol | 1.1.1.40 | MBE7718022.1 | -
rxn00157_c0: Acetyl-CoA:formate C-acetyltransferase | Acetyl-CoA + Formate → CoA + Pyruvate | cytosol | 2.3.1.54 | MBE7720979.1 or MBE7717955.1 or MBE7722455.1 or MBE7720981.1 | -